A KEGG organism pathway
Organism: Mycoplasma mycoides subsp. capri LC 95010 (Prokaryotes > Bacteria > Mycoplasmatota > Mycoplasma) (part 2 of 2)
The steps and any description are KEGG's general ones. This genome's genes are matched to them by orthology.

Further reactions
- Folinic acid <=> 5,10-Methenyltetrahydrofolate. ATP + Folinic acid + H+ <=> ADP + Orthophosphate + 5,10-Methenyltetrahydrofolate (R02301, EC 6.3.3.2). Catalysed by 5-formyltetrahydrofolate cyclo-ligase: MLC_4830.
- Tetrahydrofolate <=> 10-Formyltetrahydrofolate. L-Methionyl-tRNA + 10-Formyltetrahydrofolate <=> Tetrahydrofolate + N-Formylmethionyl-tRNA (R03940, EC 2.1.2.9). Catalysed by methionyl-tRNA formyltransferase: fmt (MLC_4300).
- Adenosine <=> Adenine. Adenosine + Orthophosphate <=> Adenine + alpha-D-Ribose 1-phosphate (R01561, EC 2.4.2.1). Catalysed by purine-nucleoside phosphorylase: pnp.
- AMP <=> Adenine. AMP + Diphosphate <=> Adenine + 5-Phospho-alpha-D-ribose 1-diphosphate (R00190, EC 2.4.2.7). Catalysed by adenine phosphoribosyltransferase: apt (MLC_4530).
- dATP <=> dADP. dATP + Pyruvate <=> dADP + Phosphoenolpyruvate (R01138, EC 2.7.1.40). Catalysed by pyruvate kinase: pyk.
- dADP <=> dAMP. ATP + dAMP <=> ADP + dADP (R01547, EC 2.7.4.3). Catalysed by adenylate kinase: adk.
- Deoxyadenosine <=> Adenine. Deoxyadenosine + Orthophosphate <=> Adenine + 2-Deoxy-D-ribose 1-phosphate (R02557, EC 2.4.2.1). Catalysed by purine-nucleoside phosphorylase: pnp.
- dAMP <=> Deoxyadenosine. ATP + Deoxyadenosine <=> ADP + dAMP (R02089, EC 2.7.1.76). Catalysed by deoxyadenosine/deoxycytidine kinase: MLC_4190.
- 1-(5'-Phosphoribosyl)-5-amino-4-imidazolecarboxamide <=> 5-Amino-4-imidazolecarboxyamide. 1-(5'-Phosphoribosyl)-5-amino-4-imidazolecarboxamide + Diphosphate <=> 5-Amino-4-imidazolecarboxyamide + 5-Phospho-alpha-D-ribose 1-diphosphate (R04378, EC 2.4.2.7). Catalysed by adenine phosphoribosyltransferase: apt.
- Hypoxanthine <=> Deoxyinosine. Deoxyinosine + Orthophosphate <=> Hypoxanthine + 2-Deoxy-D-ribose 1-phosphate (R02748, EC 2.4.2.1). Catalysed by purine-nucleoside phosphorylase: pnp.
- IMP <=> Hypoxanthine. IMP + Diphosphate <=> Hypoxanthine + 5-Phospho-alpha-D-ribose 1-diphosphate (R01132, EC 2.4.2.8). Catalysed by hypoxanthine phosphoribosyltransferase: hpt.
- IMP <=> GMP. IMP + Ammonia + NADP+ <=> GMP + NADPH + H+ (R01134, EC 1.7.1.7). Catalysed by GMP reductase: guaC (MLC_0460).
- D-Fructose 1-phosphate <=> Glycerone phosphate. D-Fructose 1-phosphate <=> Glycerone phosphate + D-Glyceraldehyde (R02568, EC 4.1.2.13). Catalysed by fructose-bisphosphate aldolase, class II: fbaA2.
- D-Fructose 1-phosphate <=> D-Fructose 1,6-bisphosphate. ATP + D-Fructose 1-phosphate <=> ADP + D-Fructose 1,6-bisphosphate (R13203, EC 2.7.1.56). Catalysed by 1-phosphofructokinase: fruK (MLC_6030), fruB (MLC_7550).
- D-Fructose <=> D-Fructose 1-phosphate. Protein N(pi)-phospho-L-histidine + D-Fructose <=> Protein histidine + D-Fructose 1-phosphate (R03232, EC 2.7.1.202). Catalysed by fructose PTS system EIIA component: fruA (MLC_7690); fructose PTS system EIIBC or EIIC component: fruA (MLC_3140), fruA (MLC_7540).
- beta-D-Glucose <=> beta-D-Glucose 6-phosphate. ATP + beta-D-Glucose <=> ADP + beta-D-Glucose 6-phosphate (R01600, EC 2.7.1.2). Catalysed by glucokinase: glk.
- alpha-D-Glucose <=> Dextrin. Dextrin + H2O <=> D-Glucose + Dextrin (R01791, EC 3.2.1.10). Catalysed by oligo-1,6-glucosidase: dexA (MLC_1830).
- alpha-D-Glucose 6-phosphate <=> alpha-D-Glucose. Protein N(pi)-phospho-L-histidine + D-Glucose <=> Protein histidine + alpha-D-Glucose 6-phosphate (R02738, EC 2.7.1.199). Catalysed by sugar PTS system EIIA component: ptsG (MLC_2630); glucose PTS system EIICB or EIICBA component: ptsG (MLC_7890); maltose/glucose PTS system EIICB component: MLC_8580, MLC_8590.
- Cytidine <=> Cytosine. Cytidine + Orthophosphate <=> Cytosine + alpha-D-Ribose 1-phosphate (R02296, EC 2.4.2.2). Catalysed by pyrimidine-nucleoside phosphorylase: deoA.
- CMP <=> Cytidine. ATP + Cytidine <=> ADP + CMP (R00513, EC 2.7.1.48). Catalysed by uridine kinase: udk (MLC_5300).
- CMP <=> Cytidine. UTP + Cytidine <=> UDP + CMP (R00516). Catalysed by uridine kinase: udk.
- CMP <=> Cytidine. GTP + Cytidine <=> GDP + CMP (R00517, EC 2.7.1.48). Catalysed by uridine kinase: udk.
- CMP <=> Cytidine. dATP + Cytidine <=> dADP + CMP (R01548). Catalysed by uridine kinase: udk.
- CMP <=> Cytidine. dGTP + Cytidine <=> dGDP + CMP (R02091). Catalysed by uridine kinase: udk.
- CMP <=> Cytidine. dCTP + Cytidine <=> dCDP + CMP (R02371). Catalysed by uridine kinase: udk.
- CMP <=> Cytidine. dUTP + Cytidine <=> dUDP + CMP (R02372). Catalysed by uridine kinase: udk.
- CDP <=> CMP. ATP + CMP <=> ADP + CDP (R00512, EC 2.7.4.25). Catalysed by CMP/dCMP kinase: cmk (MLC_3860).
- dUDP <=> dUMP. ATP + dUMP <=> ADP + dUDP (R02098, EC 2.7.4.9). Catalysed by dTMP kinase: tmk.
- dUMP <=> dCMP. dCMP + H2O <=> dUMP + Ammonia (R01663, EC 3.5.4.12). Catalysed by dCMP deaminase: dctD (MLC_5490).
- L-Serine <=> 5,10-Methylenetetrahydromethanopterin. L-Serine + 5,6,7,8-Tetrahydromethanopterin <=> 5,10-Methylenetetrahydromethanopterin + Glycine + H2O (R09099, EC 2.1.2.1). Catalysed by glycine hydroxymethyltransferase: glyA.
- alpha-D-Ribose 1-phosphate <=> D-Ribose 5-phosphate (R01057, EC 5.4.2.2). Catalysed by phosphoglucomutase: manB.
- UMP <=> Uracil. UMP + Diphosphate <=> Uracil + 5-Phospho-alpha-D-ribose 1-diphosphate (R00966, EC 2.4.2.9). Catalysed by uracil phosphoribosyltransferase: upp (MLC_8050).
- UMP <=> Uridine. UTP + Uridine <=> UDP + UMP (R00967). Catalysed by uridine kinase: udk.
- UMP <=> Uridine. GTP + Uridine <=> GDP + UMP (R00968, EC 2.7.1.48). Catalysed by uridine kinase: udk.
- UMP <=> Uridine. ITP + Uridine <=> IDP + UMP (R00970). Catalysed by uridine kinase: udk.
- UMP <=> Uridine. dGTP + Uridine <=> dGDP + UMP (R01880). Catalysed by uridine kinase: udk.
- UMP <=> Uridine. dTTP + Uridine <=> dTDP + UMP (R02097). Catalysed by uridine kinase: udk.
- UMP <=> Uridine. dCTP + Uridine <=> dCDP + UMP (R02327). Catalysed by uridine kinase: udk.
- UMP <=> Uridine. dUTP + Uridine <=> dUDP + UMP (R02332). Catalysed by uridine kinase: udk.
- Thiamin diphosphate <=> Thiamin monophosphate. Thiamin diphosphate + H2O <=> Thiamin monophosphate + Orthophosphate (R00615, EC 3.6.1.-). Catalysed by ribosome biogenesis GTPase / thiamine phosphate phosphatase: MLC_2350.
- Thiamin diphosphate <=> Thiamin triphosphate. Thiamin diphosphate + ADP <=> Thiamin triphosphate + AMP (R11319, EC 2.7.4.3). Catalysed by adenylate kinase: adk.
- Sucrose <=> D-Glucose + D-Fructose. Sucrose + H2O <=> D-Fructose + D-Glucose (R00801, EC 3.2.1.10). Catalysed by oligo-1,6-glucosidase: dexA.
- alpha,alpha'-Trehalose 6-phosphate <=> D-Glucose. H2O + alpha,alpha'-Trehalose 6-phosphate <=> D-Glucose + D-Glucose 6-phosphate (R00837, EC 3.2.1.93). Catalysed by trehalose-6-phosphate hydrolase: treA (MLC_6980).
- Nicotinate D-ribonucleotide <=> Nicotinate. Nicotinate D-ribonucleotide + Diphosphate + ADP + Orthophosphate <=> Nicotinate + 5-Phospho-alpha-D-ribose 1-diphosphate + ATP + H2O + H+ (R01724, EC 6.3.4.21). Catalysed by nicotinate phosphoribosyltransferase: pncB (MLC_6450).
- Nicotinate <=> Nicotinamide. Nicotinamide + H2O <=> Nicotinate + Ammonia (R01268, EC 3.5.1.19). Catalysed by nicotinamidase/pyrazinamidase: pncA (MLC_8920).
- Nicotinate D-ribonucleoside <=> Nicotinate. Nicotinate D-ribonucleoside + Orthophosphate <=> Nicotinate + alpha-D-Ribose 1-phosphate + H+ (R02295, EC 2.4.2.1). Catalysed by purine-nucleoside phosphorylase: pnp.
- NAD+ <=> NADP+. ATP + NAD+ <=> ADP + NADP+ (R00104, EC 2.7.1.23). Catalysed by NAD+ kinase: MLC_2390.
- dGDP <=> dGTP. dGTP + Pyruvate <=> dGDP + Phosphoenolpyruvate (R01858, EC 2.7.1.40). Catalysed by pyruvate kinase: pyk.
- dGDP <=> dGMP. ATP + dGMP <=> ADP + dGDP (R02090, EC 2.7.4.8). Catalysed by guanylate kinase: gmk.
- dCDP <=> dCMP. ATP + dCMP <=> ADP + dCDP (R01665, EC 2.7.4.25). Catalysed by CMP/dCMP kinase: cmk.
- L-Alanine <=> Pyruvate. L-Alanine + NAD+ + H2O <=> Pyruvate + Ammonia + NADH + H+ (R00396, EC 1.4.1.1). Catalysed by alanine dehydrogenase: ald (MLC_0550).
- Thymine <=> Thymidine. Thymidine + Orthophosphate <=> Thymine + 2-Deoxy-D-ribose 1-phosphate (R01570, EC 2.4.2.2). Catalysed by pyrimidine-nucleoside phosphorylase: deoA.
- Thymidine <=> dTMP. ATP + Thymidine <=> ADP + dTMP (R01567, EC 2.7.1.21). Catalysed by thymidine kinase: tdk (MLC_1320).
- Starch <=> Dextrin. Starch <=> Dextrin + Maltose (R02112, EC 3.2.1.133). Catalysed by cyclomaltodextrinase / maltogenic alpha-amylase / neopullulanase: MLC_1740, MLC_1750.
- Cyclomaltodextrin <=> Maltodextrin. Cyclomaltodextrin + H2O <=> Maltodextrin (R03122, EC 3.2.1.54). Catalysed by cyclomaltodextrinase / maltogenic alpha-amylase / neopullulanase: MLC_1740, MLC_1750.
- Maltodextrin <=> Maltose. Maltodextrin + H2O <=> Maltose (R11262, EC 3.2.1.133). Catalysed by cyclomaltodextrinase / maltogenic alpha-amylase / neopullulanase: MLC_1740, MLC_1750.
- Maltose <=> D-Glucose. Maltose + Orthophosphate <=> D-Glucose + beta-D-Glucose 1-phosphate (R01555, EC 2.4.1.8). Catalysed by maltose phosphorylase: mapA (MLC_1820).
- N-Acetylneuraminate <=> N-Acetyl-D-mannosamine. N-Acetylneuraminate <=> N-Acetyl-D-mannosamine + Pyruvate (R01811, EC 4.1.3.3). Catalysed by N-acetylneuraminate lyase: nanA (MLC_5370).
- Propanoate <=> Propanoyl phosphate. ATP + Propanoate <=> ADP + Propanoyl phosphate (R01353, EC 2.7.2.1). Catalysed by acetate kinase: ackA.
- D-Tagatose 6-phosphate <=> D-Tagatose 1,6-bisphosphate. D-Tagatose 6-phosphate + ATP <=> D-Tagatose 1,6-bisphosphate + ADP (R03236, EC 2.7.1.11). Catalysed by 6-phosphofructokinase 1: pfk.
- D-Tagatose 1,6-bisphosphate <=> D-Glyceraldehyde 3-phosphate. D-Tagatose 1,6-bisphosphate <=> Glycerone phosphate + D-Glyceraldehyde 3-phosphate (R01069, EC 4.1.2.40). Catalysed by tagatose 1,6-diphosphate aldolase GatY/KbaY: fba (MLC_6000).
- D-Tagatose 6-phosphate <=> D-Tagatose 1,6-bisphosphate. CTP + D-Tagatose 6-phosphate <=> CDP + D-Tagatose 1,6-bisphosphate (R03237, EC 2.7.1.11). Catalysed by 6-phosphofructokinase 1: pfk.
- D-Tagatose 6-phosphate <=> D-Tagatose 1,6-bisphosphate. UTP + D-Tagatose 6-phosphate <=> UDP + D-Tagatose 1,6-bisphosphate (R03238, EC 2.7.1.11). Catalysed by 6-phosphofructokinase 1: pfk.
- D-Tagatose 6-phosphate <=> D-Tagatose 1,6-bisphosphate. ITP + D-Tagatose 6-phosphate <=> IDP + D-Tagatose 1,6-bisphosphate (R03239, EC 2.7.1.11). Catalysed by 6-phosphofructokinase 1: pfk.
- Glycerone <=> Glycerone phosphate. Phosphoenolpyruvate + Glycerone <=> Pyruvate + Glycerone phosphate (R01012, EC 2.7.1.121). Catalysed by phosphoenolpyruvate---glycerone phosphotransferase subunit DhaK: dhaK1 (MLC_6970); phosphoenolpyruvate---glycerone phosphotransferase subunit DhaL: dhaK2 (MLC_2620); phosphoenolpyruvate---glycerone phosphotransferase subunit DhaM: MLC_2610.
- Agmatine <=> N-Carbamoylputrescine. Agmatine + H2O <=> N-Carbamoylputrescine + Ammonia (R01416, EC 3.5.3.12). Catalysed by agmatine deiminase: aguA (MLC_6530).
- 3'-Phosphoadenylyl sulfate <=> Adenylyl sulfate. 3'-Phosphoadenylyl sulfate + H2O <=> Adenylyl sulfate + Orthophosphate (R00508, EC 3.1.3.7). Catalysed by bifunctional oligoribonuclease and PAP phosphatase NrnA: dhh (MLC_1310).
- UDP-L-arabinose <=> UDP-L-arabinofuranose (R09009, EC 5.4.99.9). Catalysed by UDP-galactopyranose mutase: glf.
- sn-Glycerol 3-phosphate <=> Glycerone phosphate. sn-Glycerol 3-phosphate + NAD+ <=> Glycerone phosphate + NADH + H+ (R00842, EC 1.1.1.94). Catalysed by glycerol-3-phosphate dehydrogenase (NAD(P)+): gpsA (MLC_3880).
- sn-Glycerol 3-phosphate <=> Glycerone phosphate. sn-Glycerol 3-phosphate + NADP+ <=> Glycerone phosphate + NADPH + H+ (R00844, EC 1.1.1.94). Catalysed by glycerol-3-phosphate dehydrogenase (NAD(P)+): gpsA.
- sn-Glycerol 3-phosphate <=> Glycerol. ATP + Glycerol <=> ADP + sn-Glycerol 3-phosphate (R00847, EC 2.7.1.30). Catalysed by glycerol kinase: glpK (MLC_2800).
- sn-Glycerol 3-phosphate <=> 1-Acyl-sn-glycerol 3-phosphate. Acyl phosphate + sn-Glycerol 3-phosphate <=> 1-Acyl-sn-glycerol 3-phosphate + Orthophosphate (R12241, EC 2.3.1.275). Catalysed by acyl phosphate:glycerol-3-phosphate acyltransferase: MLC_1090.
- N-Acetyl-D-glucosamine 6-phosphate <=> D-Glucosamine 6-phosphate. N-Acetyl-D-glucosamine 6-phosphate + H2O <=> D-Glucosamine 6-phosphate + Acetate (R02059, EC 3.5.1.25). Catalysed by N-acetylglucosamine-6-phosphate deacetylase: nagA (MLC_5140).
- N-Acetyl-D-glucosamine 6-phosphate <=> N-Acetyl-D-mannosamine 6-phosphate (R02087, EC 5.1.3.9). Catalysed by N-acylglucosamine-6-phosphate 2-epimerase: nanE (MLC_5330).
- N-Acetyl-D-glucosamine 6-phosphate <=> N-Acetylmuramic acid 6-phosphate. (R)-Lactate + N-Acetyl-D-glucosamine 6-phosphate <=> N-Acetylmuramic acid 6-phosphate + H2O (R08555, EC 4.2.1.126). Catalysed by N-acetylmuramic acid 6-phosphate etherase: MLC_2880.
- CDP-diacylglycerol <=> Phosphatidylglycerophosphate. CDP-diacylglycerol + sn-Glycerol 3-phosphate <=> CMP + Phosphatidylglycerophosphate (R01801, EC 2.7.8.5). Catalysed by CDP-diacylglycerol---glycerol-3-phosphate 3-phosphatidyltransferase: pgsA (MLC_8790).
- Cardiolipin <=> Phosphatidylglycerol. 2 Phosphatidylglycerol <=> Cardiolipin + Glycerol (R07390, EC 2.7.8.-). Catalysed by cardiolipin synthase A/B: cls (MLC_1390).
- D-Glucose 6-phosphate <=> D-Glucose. ATP + D-Glucose <=> ADP + D-Glucose 6-phosphate (R00299, EC 2.7.1.2). Catalysed by glucokinase: glk.
- D-Glucose 6-phosphate <=> D-Fructose 6-phosphate (R00771, EC 5.3.1.9). Catalysed by glucose-6-phosphate isomerase: pgi.
- Cys-Gly <=> Glycine + L-Cysteine. Cys-Gly + H2O <=> L-Cysteine + Glycine (R00899, EC 3.4.11.1). Catalysed by leucyl aminopeptidase: pepA (MLC_1460), pepA (MLC_1870).
- R-S-Cysteinylglycine <=> S-Substituted L-cysteine. R-S-Cysteinylglycine + H2O <=> S-Substituted L-cysteine + Glycine (R04951, EC 3.4.11.1). Catalysed by leucyl aminopeptidase: pepA.
- L-Asparagine <=> L-Aspartate. ATP + L-Aspartate + Ammonia <=> AMP + Diphosphate + L-Asparagine (R00483, EC 6.3.1.1). Catalysed by aspartate--ammonia ligase: asnA (MLC_8870).
- ITP <=> IMP. ITP + H2O <=> IMP + Diphosphate (R00720, EC 3.6.1.66). Catalysed by XTP/dITP diphosphohydrolase: MLC_5790.
- Deoxycytidine <=> dCMP. ATP + Deoxycytidine <=> ADP + dCMP (R01666, EC 2.7.1.74). Catalysed by deoxyadenosine/deoxycytidine kinase: MLC_4190.
- D-Mannitol 1-phosphate <=> D-Fructose 6-phosphate. D-Mannitol 1-phosphate + NAD+ <=> D-Fructose 6-phosphate + NADH + H+ (R00758, EC 1.1.1.17). Catalysed by mannitol-1-phosphate 5-dehydrogenase: mtlD (MLC_0160).
- Nicotinamide-beta-riboside <=> Nicotinamide. Nicotinamide-beta-riboside + Orthophosphate <=> Nicotinamide + alpha-D-Ribose 1-phosphate (R02294, EC 2.4.2.1). Catalysed by purine-nucleoside phosphorylase: pnp.
- Nicotinamide D-ribonucleotide <=> NAD+. ATP + Nicotinamide D-ribonucleotide <=> Diphosphate + NAD+ (R00137, EC 2.7.7.18). Catalysed by nicotinate-nucleotide adenylyltransferase: nadD.
- Nicotinamide D-ribonucleotide <=> Nicotinate D-ribonucleotide. Nicotinamide D-ribonucleotide + H2O <=> Nicotinate D-ribonucleotide + Ammonia (R02322, EC 3.5.1.42). Catalysed by nicotinamide-nucleotide amidase: cinA (MLC_3950).
- Deoxyuridine <=> dUMP. ATP + Deoxyuridine <=> ADP + dUMP (R02099, EC 2.7.1.21). Catalysed by thymidine kinase: tdk.
- Deoxyuridine <=> Uracil. Deoxyuridine + Orthophosphate <=> Uracil + 2-Deoxy-D-ribose 1-phosphate (R02484, EC 2.4.2.2, 2.4.2.1). Catalysed by pyrimidine-nucleoside phosphorylase: deoA; purine-nucleoside phosphorylase: pnp.
- Mannitol <=> D-Mannitol 1-phosphate. Protein N(pi)-phospho-L-histidine + Mannitol <=> Protein histidine + D-Mannitol 1-phosphate (R02704, EC 2.7.1.197). Catalysed by mannitol PTS system EIIA component: mtlF (MLC_0180); mannitol PTS system EIICBA or EIICB component: mtlA (MLC_0200).
- beta-D-Fructose 6-phosphate <=> alpha-D-Glucose 6-phosphate. alpha-D-Glucose 6-phosphate <=> beta-D-Fructose 6-phosphate (R02740, EC 5.3.1.9). Catalysed by glucose-6-phosphate isomerase: pgi.
- 2-Deoxy-D-ribose 5-phosphate <=> D-Glyceraldehyde 3-phosphate. 2-Deoxy-D-ribose 5-phosphate <=> D-Glyceraldehyde 3-phosphate + Acetaldehyde (R01066, EC 4.1.2.4). Catalysed by deoxyribose-phosphate aldolase: deoC (MLC_7490).
- XTP <=> Xanthosine 5'-phosphate. XTP + H2O <=> Xanthosine 5'-phosphate + Diphosphate (R02720, EC 3.6.1.66). Catalysed by XTP/dITP diphosphohydrolase: MLC_5790.
- 3-Mercaptolactate <=> Mercaptopyruvate. 3-Mercaptolactate + NAD+ <=> Mercaptopyruvate + NADH + H+ (R03104, EC 1.1.1.27). Catalysed by L-lactate dehydrogenase: ldh.
- 2',3'-Cyclic AMP <=> 3'-AMP. 2',3'-Cyclic AMP + H2O <=> 3'-AMP (R03537, EC 3.1.4.16). Catalysed by 2',3'-cyclic-nucleotide 2'-phosphodiesterase: MLC_4710.
- 2',3'-Cyclic UMP <=> 3'-UMP. 2',3'-Cyclic UMP + H2O <=> 3'-UMP (R03538, EC 3.1.4.16). Catalysed by 2',3'-cyclic-nucleotide 2'-phosphodiesterase: MLC_4710.
- Carbamate <=> Carbamoyl phosphate. ATP + Carbamate <=> ADP + Carbamoyl phosphate (R01395, EC 2.7.2.2). Catalysed by carbamate kinase: arcC.
- D-Allose 6-phosphate <=> D-Allulose 6-phosphate (R09030, EC 5.3.1.6). Catalysed by ribose 5-phosphate isomerase B: rpiB.
- L-Selenocysteine <=> L-Alanine + Hydrogen selenide. L-Selenocysteine + Reduced acceptor <=> Hydrogen selenide + L-Alanine + Acceptor (R03599, EC 4.4.1.16). Catalysed by cysteine desulfurase / selenocysteine lyase: nifS (MLC_4810).
- Glutaminyl-tRNA <=> L-Glutamyl-tRNA(Gln). Glutaminyl-tRNA + L-Glutamate + Orthophosphate + ADP <=> L-Glutamyl-tRNA(Gln) + L-Glutamine + ATP + H2O (R03905, EC 6.3.5.7). Catalysed by aspartyl-tRNA(Asn)/glutamyl-tRNA(Gln) amidotransferase subunit A: gatA (MLC_7100); aspartyl-tRNA(Asn)/glutamyl-tRNA(Gln) amidotransferase subunit B: gatB (MLC_7090); aspartyl-tRNA(Asn)/glutamyl-tRNA(Gln) amidotransferase subunit C: gatC (MLC_7110).
- L-Glutamyl-tRNA(Gln) <=> L-Glutamate. ATP + L-Glutamate + tRNA(Gln) <=> AMP + Diphosphate + L-Glutamyl-tRNA(Gln) (R03651, EC 6.1.1.24). Catalysed by nondiscriminating glutamyl-tRNA synthetase: gltX.
- 2',3'-Cyclic CMP <=> 3'-CMP. 2',3'-Cyclic CMP + H2O <=> 3'-CMP (R03929, EC 3.1.4.16). Catalysed by 2',3'-cyclic-nucleotide 2'-phosphodiesterase: MLC_4710.
- L-Selenocystathionine <=> Selenohomocysteine. L-Selenocystathionine + H2O <=> Selenohomocysteine + Ammonia + Pyruvate (R04941, EC 4.4.1.13). Catalysed by cysteine-S-conjugate beta-lyase: patB.
- L-Selenomethionine <=> Selenomethionyl-tRNA(Met). ATP + L-Selenomethionine + tRNA(Met) <=> AMP + Diphosphate + Selenomethionyl-tRNA(Met) (R04773, EC 6.1.1.10). Catalysed by methionyl-tRNA synthetase: metG (MLC_0120).
- 2',3'-Cyclic GMP <=> Guanosine 3'-phosphate. 2',3'-Cyclic GMP + H2O <=> Guanosine 3'-phosphate (R05135, EC 3.1.4.16). Catalysed by 2',3'-cyclic-nucleotide 2'-phosphodiesterase: MLC_4710.
- Sorbitol 6-phosphate <=> D-Fructose 6-phosphate. Sorbitol 6-phosphate + NAD+ <=> D-Fructose 6-phosphate + NADH + H+ (R07133, EC 1.1.1.140). Catalysed by sorbitol-6-phosphate 2-dehydrogenase: srlD (MLC_0190).
- (R)-Lipoate <=> Lipoyl-AMP. ATP + (R)-Lipoate <=> Diphosphate + Lipoyl-AMP (R07770, EC 6.3.1.20). Catalysed by lipoate---protein ligase: lplA.
- (R)-Lipoate <=> Enzyme N6-(lipoyl)lysine. ATP + (R)-Lipoate + [Lipoyl-carrier protein]-L-lysine <=> Protein N6-(lipoyl)lysine + AMP + Diphosphate (R11143, EC 6.3.1.20). Catalysed by lipoate---protein ligase: lplA.
- Isomaltose <=> D-Glucose. Isomaltose + H2O <=> alpha-D-Glucose + D-Glucose (R01718, EC 3.2.1.10). Catalysed by oligo-1,6-glucosidase: dexA.
- Acyl-[acyl-carrier protein] <=> Acyl phosphate. Acyl-[acyl-carrier protein] + Orthophosphate <=> Acyl phosphate + Acyl-carrier protein (R12240, EC 2.3.1.274). Catalysed by phosphate acyltransferase: plsX (MLC_4600).
- (R)-Lipoate <=> Lipoylprotein. ATP + (R)-Lipoate + Glycine cleavage system H <=> Lipoylprotein + AMP + Diphosphate (R12433, EC 6.3.1.20). Catalysed by lipoate---protein ligase: lplA.
- Dihydrolipoate <=> Dihydrolipoyl-AMP. ATP + Dihydrolipoate <=> Dihydrolipoyl-AMP + Diphosphate (R12434). Catalysed by lipoate---protein ligase: lplA.

Other genes on the map
- atpB (MLC_8030): ATP synthase A chain [K02108]
- atpF (MLC_8010): ATP synthase B chain [K02109]
- atpE (MLC_8020): ATP synthase C chain [K02110]
- atpA (MLC_5840): ATP synthase alpha chain [K02111; EC 7.1.2.2, 7.2.2.1]
- atpA (MLC_7990): ATP synthase alpha chain [K02111; EC 7.1.2.2, 7.2.2.1]
- atpD (MLC_5830): ATP synthase beta chain [K02112; EC 7.1.2.2, 7.2.2.1]
- atpD (MLC_7970): ATP synthase beta chain [K02112; EC 7.1.2.2, 7.2.2.1]
- atpH (MLC_8000): ATP synthase delta chain [K02113]
- atpC (MLC_7960): ATP synthase epsilon chain [K02114]
- atpG (MLC_7980): ATP synthase gamma chain [K02115]
- nagB (MLC_7430): Glucosamine 6 phosphate deaminase [K02564; EC 3.5.99.6]

The pathway described above: Metabolic pathways - Mycoplasma mycoides subsp. capri LC 95010
KEGG pathway mml01100

Modules complete in this genome
- Glycolysis, core module involving three-carbon compounds (M00002)
- PRPP biosynthesis, ribose-5P => PRPP (M00005)
- Glycolysis (Embden-Meyerhof pathway), glucose => pyruvate (M00001)
- UDP-Glc biosynthesis, Glc => UDP-Glc (M00549)
- F-type ATPase, prokaryotes and chloroplasts (M00157)
- Phosphate acetyltransferase-acetate kinase pathway, acetyl-CoA => acetate (M00579)
- Pyruvate oxidation, pyruvate => acetyl-CoA (M00307)
- UDP-Galf biosynthesis, UDP-Glc => UDP-Galf (M01004)

Related pathways
- Glycolysis / Gluconeogenesis; Citrate cycle (TCA cycle); Pentose phosphate pathway; Pentose and glucuronate interconversions; Fructose and mannose metabolism; Galactose metabolism; Oxidative phosphorylation; Arginine biosynthesis; Purine metabolism; Pyrimidine metabolism; Alanine, aspartate and glutamate metabolism; Glycine, serine and threonine metabolism; Cysteine and methionine metabolism; Valine, leucine and isoleucine degradation; Taurine and hypotaurine metabolism; Selenocompound metabolism; Cyanoamino acid metabolism; Glutathione metabolism; Starch and sucrose metabolism; Other glycan degradation; Amino sugar and nucleotide sugar metabolism; Streptomycin biosynthesis; O-Antigen nucleotide sugar biosynthesis; Glycerolipid metabolism; Glycerophospholipid metabolism; Pyruvate metabolism; Glyoxylate and dicarboxylate metabolism; Propanoate metabolism; One carbon pool by folate; Methane metabolism; Carbon fixation by Calvin cycle; Other carbon fixation pathways; Thiamine metabolism; Riboflavin metabolism; Nicotinate and nicotinamide metabolism; Pantothenate and CoA biosynthesis; Lipoic acid metabolism; Folate biosynthesis
